AGORA2 Cutibacterium acnes HL005PA1: Pyruvate metabolism
Organism: Cutibacterium acnes HL005PA1
21 reactions and 27 genes.

1. aldehyde dehydrogenase (aminoacetaldehyde, nad[c]) (AACGLYDH), EC 1.2.1.3
   Aminoacetaldehyde + H2O + NAD+ ⇌ Glycine + 2 H+ + NADH  (cytosol)
   Genes: WP_002516030.1

2. (R)-Acetoin racemase (ACTNR)
   (R)-Acetoin ⇌ (S)-Acetoin  (cytosol)
   Genes: HMPREF9594_RS03065 or WP_002516775.1

3. 2-Oxogluterate synthase (AKGS), EC 1.2.4.2, 1.8.1.4, 2.3.1.61
   CO2 + NADH + Succinyl-CoA → 2-Oxoglutarate + CoA + NAD+  (cytosol)
   Genes: HMPREF9594_RS03375 or HMPREF9594_RS03375

4. alcohol dehydrogenase (glycerol) (ALCD19), EC 1.1.1.1
   D-Glyceraldehyde + H+ + NADH ⇌ Glycerol + NAD+  (cytosol)
   Genes: HMPREF9594_RS06285 or WP_002520084.1 or WP_002520445.1 or HMPREF9594_RS02460 or HMPREF9594_RS10935 or HMPREF9594_RS08325

5. Dihydroxyacetone phosphotransferase (DHAPT), EC 2.7.1.121
   glycerone + Phosphoenolpyruvate → Dihydroxyacetone phosphate + Pyruvate  (cytosol)
   Genes: HMPREF9594_RS07650 or HMPREF9594_RS07650 or HMPREF9594_RS07645 or HMPREF9594_RS07640

6. D-Lactate Dehydrogenase (LDH_D), EC 1.1.1.28
   D-lactate + NAD+ ⇌ H+ + NADH + Pyruvate  (cytosol)
   Genes: HMPREF9594_RS10925 or HMPREF9594_RS10925

7. pyruvate formate lyase (PFL), EC 2.3.1.54
   CoA + Pyruvate → Acetyl-CoA + Formate  (cytosol)

8. acetaldehyde dehydrogenase (acetylating) (ACALD), EC 1.2.1.10
   Acetaldehyde + CoA + NAD+ ⇌ Acetyl-CoA + H+ + NADH  (cytosol)

9. Acetyl-CoA:carbon-dioxide ligase (ADP-forming) (ACCOACL), EC 6.4.1.2
   Acetyl-CoA + Carboxybiotin-carboxyl-carrier protein → Holocarboxylase (biotin covalent bound to Lys residue of apoC) + Malonyl-CoA  (cytosol)
   Genes: HMPREF9594_RS04135 and HMPREF9594_RS04135

10. Pyruvate-flavodoxin oxidoreductase (EC 1.2.7.-) (POR4), EC 1.2.7.1
   Acetyl-CoA + CO2 + Reduced ferredoxin ⇌ CoA + Oxidized ferredoxin + H+ + Pyruvate  (cytosol)
   Genes: HMPREF9594_RS09165

11. pyruvate oxidase (POX), EC 1.2.2.2
   H2O + Pyruvate + Ubiquinone-8 → Acetate + CO2 + Ubiquinol-8  (cytosol)
   Genes: HMPREF9594_RS05080

12. acetate kinase (ACKr), EC 2.7.2.1
   Acetate + ATP ⇌ Acetyl phosphate + ADP  (cytosol)

13. phosphotransacetylase (PTAr), EC 2.3.1.8
   Acetyl-CoA + phosphate ⇌ Acetyl phosphate + CoA  (cytosol)

14. Pyrophosphate:acetate phosphotransferase (PPIACPT)
   Acetate + Diphosphate → Acetyl phosphate + phosphate  (cytosol)
   Genes: HMPREF9594_RS00160 or WP_002515151.1

15. pyruvate oxidase (PYROX), EC 1.2.3.3
   H+ + O2 + phosphate + Pyruvate → Acetyl phosphate + CO2 + Hydrogen peroxide  (cytosol)
   Genes: WP_002516994.1

16. D-Lactate dehydrogenase irreversible (D_LACD), EC 1.1.2.4, 1.1.2.5
   2 Ferricytochrome c + D-lactate → 2 Ferrocytochrome C + 2 H+ + Pyruvate  (cytosol)
   Genes: HMPREF9594_RS10925

17. S lactate acetaldehyde lyase formate forming (LACL)
   L-lactate → Acetaldehyde + Formate  (cytosol)
   Genes: WP_002520053.1 or HMPREF9594_RS03150 or HMPREF9594_RS06235

18. D-lactate dehydrogenase (LDH_D2), EC 1.1.2.4
   D-lactate + Ubiquinone-8 → Pyruvate + Ubiquinol-8  (cytosol)
   Genes: HMPREF9594_RS10925

19. L-Lactate dehydrogenase, irreversible (L_LACD)
   2 Ferricytochrome c + L-lactate → 2 Ferrocytochrome C + 2 H+ + Pyruvate  (cytosol)
   Genes: HMPREF9594_RS08275 or HMPREF9594_RS01550 or WP_002515491.1 or HMPREF9594_RS07670

20. L-Lactate dehydrogenase (ubiquinone) (L_LACD2), EC 1.1.2.3
   L-lactate + Ubiquinone-8 → Pyruvate + Ubiquinol-8  (cytosol)
   Genes: HMPREF9594_RS07670 or WP_002515491.1 or HMPREF9594_RS01550 or HMPREF9594_RS08275

21. L-Lactate dehydrogenase (menaquinone) (L_LACD3), EC 1.1.2.3
   L-lactate + Menaquinone 8 → Menaquinol 8 + Pyruvate  (cytosol)
   Genes: HMPREF9594_RS07670 or WP_002515491.1 or HMPREF9594_RS01550 or HMPREF9594_RS08275